One subsystem of Male whole body metabolic reconstruction, Harvey. (Digital-Metabolic-Twin-Centre/gpuGEM), a genome-scale metabolic model of Homo sapiens: 47122 reactions and 439 genes (part 7 of 230).
The model file names no subsystems; reactions are grouped by the subsystem or pathway that their identifiers have in BiGG, VMH, KEGG or MetaCyc, so a group may be only a fragment of its pathway.

reaction | equation | compartment | EC | gene rule | PMID
Colon_ATPasel | Colon_h2o [cytosol] + Colon_atp [cytosol] → Colon_adp [cytosol] + Colon_pi [cytosol] + Colon_h [compartment l] | several | - | ((ATP6V0A4 and ATP6V0B and ATP6V0C and ATP6V0E1 and ATP6V0D2) or (ATP6V0A4 and ATP6V0B and ATP6V0C and ATP6V0E1 and ATP6V0D1) or (ATP6V0B and ATP6V0C and ATP6V0E1 and ATP6V0A1 and ATP6V0D2) or (ATP6V0B and ATP6V0C and ATP6V0E1 and ATP6V0A1 and ATP6V0D1) or (ATP6V0B and ATP6V0C and ATP6V0E1 and ATP6V0A4 and ATP6V0D2) or (ATP6V0B and ATP6V0C and ATP6V0E1 and TCIRG1 and ATP6V0D1) or (ATP6V0B and ATP6V0C and ATP6V0E1 and ATP6V0D2 and ATP6V0A4) or (ATP6V0B and ATP6V0C and ATP6V0E1 and ATP6V0D1 and ATP6V0A2) or (ATP6V0B and ATP6V0C and ATP6V0E1 and TCIRG1 and ATP6V0D2) or (ATP6V0B and ATP6V0C and ATP6V0E1 and ATP6V0A4 and ATP6V0D1) or (ATP6V0B and ATP6V0C and ATP6V0E1 and ATP6V0D2 and ATP6V0A2) or (ATP6V0B and ATP6V0C and ATP6V0E1 and ATP6V0D1 and ATP6V0A4) or (ATP6V0B and ATP6V0C and ATP6V0E1 and TCIRG1 and ATP6V0D2) or (ATP6V0B and ATP6V0C and ATP6V0E1 and TCIRG1 and ATP6V0D1)) and ((ATP6V1D and ATP6V1F and ATP6V1E1 and ATP6V1C2 and ATP6V1A and ATP6V1H and ATP6V1G1 and ATP6V1B2) or (ATP6V1D and ATP6V1F and ATP6V1G3 and ATP6V1C2 and ATP6V1B1 and ATP6V1E2 and ATP6V1H and ATP6V1A) or (ATP6V1D and ATP6V1H and ATP6V1F and ATP6V1G2 and ATP6V1E2 and ATP6V1A and ATP6V1B2 and ATP6V1C1) or (ATP6V1D and ATP6V1F and ATP6V1C2 and ATP6V1G2 and ATP6V1A and ATP6V1E2 and ATP6V1H and ATP6V1B2) or (ATP6V1D and ATP6V1F and ATP6V1G2 and ATP6V1H and ATP6V1E1 and ATP6V1C1 and ATP6V1A and ATP6V1B2) or (ATP6V1D and ATP6V1H and ATP6V1F and ATP6V1G2 and ATP6V1E1 and ATP6V1A and ATP6V1C1 and ATP6V1B2) or (ATP6V1D and ATP6V1H and ATP6V1F and ATP6V1G3 and ATP6V1E1 and ATP6V1B1 and ATP6V1A and ATP6V1C1) or (ATP6V1D and ATP6V1F and ATP6V1C2 and ATP6V1E2 and ATP6V1G3 and ATP6V1H and ATP6V1A and ATP6V1B2) or (ATP6V1D and ATP6V1F and ATP6V1G3 and ATP6V1E1 and ATP6V1B1 and ATP6V1A and ATP6V1H and ATP6V1C1) or (ATP6V1D and ATP6V1F and ATP6V1H and ATP6V1E1 and ATP6V1C2 and ATP6V1G2 and ATP6V1B1 and ATP6V1A) or (ATP6V1D and ATP6V1F and ATP6V1G2 and ATP6V1C1 and ATP6V1A and ATP6V1E2 and ATP6V1H and ATP6V1B2) or (ATP6V1D and ATP6V1H and ATP6V1F and ATP6V1A and ATP6V1E2 and ATP6V1G1 and ATP6V1C1 and ATP6V1B2) or (ATP6V1D and ATP6V1H and ATP6V1F and ATP6V1G2 and ATP6V1C2 and ATP6V1B1 and ATP6V1E2 and ATP6V1A) or (ATP6V1D and ATP6V1F and ATP6V1G2 and ATP6V1B1 and ATP6V1E1 and ATP6V1C1 and ATP6V1A and ATP6V1H) or (ATP6V1D and ATP6V1F and ATP6V1E2 and ATP6V1G3 and ATP6V1H and ATP6V1A and ATP6V1B2 and ATP6V1C1) or (ATP6V1D and ATP6V1H and ATP6V1F and ATP6V1G2 and ATP6V1E2 and ATP6V1C1 and ATP6V1A and ATP6V1B2) or (ATP6V1D and ATP6V1F and ATP6V1H and ATP6V1E1 and ATP6V1B1 and ATP6V1A and ATP6V1G3 and ATP6V1C1) or (ATP6V1D and ATP6V1H and ATP6V1F and ATP6V1G2 and ATP6V1E1 and ATP6V1C1 and ATP6V1B1 and ATP6V1A) or (ATP6V1D and ATP6V1F and ATP6V1E1 and ATP6V1A and ATP6V1H and ATP6V1G3 and ATP6V1C1 and ATP6V1B2) or (ATP6V1D and ATP6V1H and ATP6V1F and ATP6V1G2 and ATP6V1B1 and ATP6V1E2 and ATP6V1C1 and ATP6V1A) or (ATP6V1D and ATP6V1F and ATP6V1G2 and ATP6V1E2 and ATP6V1H and ATP6V1A and ATP6V1B2 and ATP6V1C1) or (ATP6V1D and ATP6V1H and ATP6V1F and ATP6V1B1 and ATP6V1A and ATP6V1E2 and ATP6V1G1 and ATP6V1C1) or (ATP6V1D and ATP6V1H and ATP6V1F and ATP6V1G2 and ATP6V1B1 and ATP6V1E2 and ATP6V1C1 and ATP6V1A) or (ATP6V1D and ATP6V1F and ATP6V1G3 and ATP6V1C2 and ATP6V1B1 and ATP6V1A and ATP6V1E2 and ATP6V1H) or (ATP6V1D and ATP6V1F and ATP6V1C2 and ATP6V1B1 and ATP6V1E2 and ATP6V1G3 and ATP6V1H and ATP6V1A) or (ATP6V1D and ATP6V1F and ATP6V1G2 and ATP6V1B1 and ATP6V1H and ATP6V1E1 and ATP6V1A and ATP6V1C1) or (ATP6V1D and ATP6V1H and ATP6V1F and ATP6V1G3 and ATP6V1E1 and ATP6V1C1 and ATP6V1A and ATP6V1B2) or (ATP6V1D and ATP6V1H and ATP6V1F and ATP6V1G3 and ATP6V1E2 and ATP6V1A and ATP6V1B2 and ATP6V1C1) or (ATP6V1D and ATP6V1F and ATP6V1G3 and ATP6V1E1 and ATP6V1A and ATP6V1H and ATP6V1C1 and ATP6V1B2) or (ATP6V1D and ATP6V1H and ATP6V1F and ATP6V1B1 and ATP6V1E2 and ATP6V1G3 and ATP6V1C1 and ATP6V1A) or (ATP6V1D and ATP6V1F and ATP6V1E2 and ATP6V1G3 and ATP6V1H and ATP6V1C1 and ATP6V1A and ATP6V1B2) or (ATP6V1D and ATP6V1F and ATP6V1C2 and ATP6V1G2 and ATP6V1B1 and ATP6V1E2 and ATP6V1H and ATP6V1A) or (ATP6V1D and ATP6V1H and ATP6V1F and ATP6V1G3 and ATP6V1E1 and ATP6V1C2 and ATP6V1A and ATP6V1B2) or (ATP6V1D and ATP6V1H and ATP6V1F and ATP6V1C2 and ATP6V1A and ATP6V1E2 and ATP6V1G1 and ATP6V1B2) or (ATP6V1D and ATP6V1F and ATP6V1C1 and ATP6V1G2 and ATP6V1A and ATP6V1E2 and ATP6V1H and ATP6V1B2) or (ATP6V1D and ATP6V1F and ATP6V1G3 and ATP6V1B1 and ATP6V1E2 and ATP6V1H and ATP6V1C1 and ATP6V1A) or (ATP6V1D and ATP6V1H and ATP6V1F and ATP6V1E1 and ATP6V1G2 and ATP6V1B1 and ATP6V1A and ATP6V1C1) or (ATP6V1D and ATP6V1F and ATP6V1H and ATP6V1G3 and ATP6V1E1 and ATP6V1C2 and ATP6V1A and ATP6V1B2) or (ATP6V1D and ATP6V1H and ATP6V1F and ATP6V1E1 and ATP6V1C1 and ATP6V1A and ATP6V1G3 and ATP6V1B2) or (ATP6V1D and ATP6V1H and ATP6V1F and ATP6V1G2 and ATP6V1E2 and ATP6V1C1 and ATP6V1A and ATP6V1B2) or (ATP6V1D and ATP6V1F and ATP6V1G2 and ATP6V1H and ATP6V1E1 and ATP6V1A and ATP6V1B2 and ATP6V1C1) or (ATP6V1D and ATP6V1F and ATP6V1G2 and ATP6V1E1 and ATP6V1C1 and ATP6V1A and ATP6V1H and ATP6V1B2) or (ATP6V1D and ATP6V1F and ATP6V1G2 and ATP6V1E2 and ATP6V1H and ATP6V1A and ATP6V1B2 and ATP6V1C1) or (ATP6V1D and ATP6V1F and ATP6V1G3 and ATP6V1E1 and ATP6V1C1 and ATP6V1A and ATP6V1H and ATP6V1B2) or (ATP6V1D and ATP6V1F and ATP6V1G3 and ATP6V1E2 and ATP6V1H and ATP6V1C1 and ATP6V1A and ATP6V1B2) or (ATP6V1D and ATP6V1F and ATP6V1E1 and ATP6V1C1 and ATP6V1A and ATP6V1H and ATP6V1G1 and ATP6V1B2) or (ATP6V1D and ATP6V1F and ATP6V1G2 and ATP6V1B1 and ATP6V1H and ATP6V1E1 and ATP6V1C1 and ATP6V1A) or (ATP6V1D and ATP6V1F and ATP6V1E1 and ATP6V1C2 and ATP6V1A and ATP6V1H and ATP6V1G3 and ATP6V1B2) or (ATP6V1D and ATP6V1H and ATP6V1F and ATP6V1E1 and ATP6V1C2 and ATP6V1A and ATP6V1G1 and ATP6V1B2) or (ATP6V1D and ATP6V1F and ATP6V1G3 and ATP6V1B1 and ATP6V1E2 and ATP6V1H and ATP6V1A and ATP6V1C1) or (ATP6V1D and ATP6V1F and ATP6V1H and ATP6V1G3 and ATP6V1E1 and ATP6V1B1 and ATP6V1A and ATP6V1C1) or (ATP6V1D and ATP6V1F and ATP6V1H and ATP6V1E1 and ATP6V1A and ATP6V1G3 and ATP6V1C1 and ATP6V1B2) or (ATP6V1D and ATP6V1F and ATP6V1A and ATP6V1E2 and ATP6V1H and ATP6V1G1 and ATP6V1C1 and ATP6V1B2) or (ATP6V1D and ATP6V1F and ATP6V1G2 and ATP6V1B1 and ATP6V1E2 and ATP6V1H and ATP6V1C1 and ATP6V1A) or (ATP6V1D and ATP6V1F and ATP6V1H and ATP6V1G3 and ATP6V1E1 and ATP6V1C1 and ATP6V1B1 and ATP6V1A) or (ATP6V1D and ATP6V1H and ATP6V1F and ATP6V1E1 and ATP6V1C2 and ATP6V1G2 and ATP6V1A and ATP6V1B2) or (ATP6V1D and ATP6V1F and ATP6V1G2 and ATP6V1B1 and ATP6V1H and ATP6V1E1 and ATP6V1A and ATP6V1C1) or (ATP6V1D and ATP6V1F and ATP6V1C2 and ATP6V1A and ATP6V1E2 and ATP6V1H and ATP6V1G1 and ATP6V1B2) or (ATP6V1D and ATP6V1H and ATP6V1F and ATP6V1E1 and ATP6V1C1 and ATP6V1A and ATP6V1G1 and ATP6V1B2) or (ATP6V1D and ATP6V1H and ATP6V1F and ATP6V1B1 and ATP6V1G3 and ATP6V1E1 and ATP6V1C1 and ATP6V1A) or (ATP6V1D and ATP6V1H and ATP6V1F and ATP6V1C1 and ATP6V1B1 and ATP6V1A and ATP6V1E2 and ATP6V1G1) or (ATP6V1D and ATP6V1F and ATP6V1E1 and ATP6V1C2 and ATP6V1B1 and ATP6V1A and ATP6V1H and ATP6V1G3) or (ATP6V1D and ATP6V1H and ATP6V1F and ATP6V1G2 and ATP6V1B1 and ATP6V1E2 and ATP6V1A and ATP6V1C1) or (ATP6V1D and ATP6V1H and ATP6V1F and ATP6V1C2 and ATP6V1B1 and ATP6V1A and ATP6V1E2 and ATP6V1G1) or (ATP6V1D and ATP6V1F and ATP6V1H and ATP6V1E1 and ATP6V1C2 and ATP6V1A and ATP6V1G3 and ATP6V1B2) or (ATP6V1D and ATP6V1F and ATP6V1C2 and ATP6V1A and ATP6V1E2 and ATP6V1H and ATP6V1G3 and ATP6V1B2) or (ATP6V1D and ATP6V1F and ATP6V1G2 and ATP6V1H and ATP6V1E1 and ATP6V1A and ATP6V1B2 and ATP6V1C1) or (ATP6V1D and ATP6V1F and ATP6V1G2 and ATP6V1H and ATP6V1E1 and ATP6V1C2 and ATP6V1A and ATP6V1B2) or (ATP6V1D and ATP6V1F and ATP6V1G3 and ATP6V1C2 and ATP6V1A and ATP6V1E2 and ATP6V1H and ATP6V1B2) or (ATP6V1D and ATP6V1F and ATP6V1E1 and ATP6V1C1 and ATP6V1A and ATP6V1H and ATP6V1G3 and ATP6V1B2) or (ATP6V1D and ATP6V1H and ATP6V1F and ATP6V1G3 and ATP6V1B1 and ATP6V1E2 and ATP6V1C1 and ATP6V1A) or (ATP6V1D and ATP6V1F and ATP6V1H and ATP6V1C2 and ATP6V1B1 and ATP6V1A and ATP6V1E2 and ATP6V1G1) or (ATP6V1D and ATP6V1H and ATP6V1F and ATP6V1E2 and ATP6V1G3 and ATP6V1A and ATP6V1B2 and ATP6V1C1) or (ATP6V1D and ATP6V1H and ATP6V1F and ATP6V1C2 and ATP6V1E2 and ATP6V1G3 and ATP6V1A and ATP6V1B2) or (ATP6V1D and ATP6V1F and ATP6V1B1 and ATP6V1G1 and ATP6V1H and ATP6V1E1 and ATP6V1C1 and ATP6V1A) or (ATP6V1D and ATP6V1H and ATP6V1F and ATP6V1E1 and ATP6V1C1 and ATP6V1B1 and ATP6V1A and ATP6V1G1) or (ATP6V1D and ATP6V1F and ATP6V1G2 and ATP6V1B1 and ATP6V1A and ATP6V1E2 and ATP6V1H and ATP6V1C1) or (ATP6V1D and ATP6V1F and ATP6V1H and ATP6V1G3 and ATP6V1E1 and ATP6V1C2 and ATP6V1B1 and ATP6V1A) or (ATP6V1D and ATP6V1F and ATP6V1B1 and ATP6V1G1 and ATP6V1H and ATP6V1E1 and ATP6V1A and ATP6V1C1) or (ATP6V1D and ATP6V1F and ATP6V1G1 and ATP6V1H and ATP6V1E1 and ATP6V1A and ATP6V1B2 and ATP6V1C1) or (ATP6V1D and ATP6V1F and ATP6V1E1 and ATP6V1C2 and ATP6V1B1 and ATP6V1A and ATP6V1H and ATP6V1G1) or (ATP6V1D and ATP6V1H and ATP6V1F and ATP6V1G2 and ATP6V1C2 and ATP6V1E2 and ATP6V1A and ATP6V1B2) or (ATP6V1D and ATP6V1F and ATP6V1E1 and ATP6V1C2 and ATP6V1G2 and ATP6V1B1 and ATP6V1A and ATP6V1H) or (ATP6V1D and ATP6V1F and ATP6V1B1 and ATP6V1E2 and ATP6V1G3 and ATP6V1H and ATP6V1A and ATP6V1C1) or (ATP6V1D and ATP6V1F and ATP6V1B1 and ATP6V1G3 and ATP6V1E1 and ATP6V1C1 and ATP6V1A and ATP6V1H) or (ATP6V1D and ATP6V1H and ATP6V1F and ATP6V1G3 and ATP6V1C2 and ATP6V1B1 and ATP6V1E2 and ATP6V1A) or (ATP6V1D and ATP6V1H and ATP6V1F and ATP6V1E1 and ATP6V1B1 and ATP6V1A and ATP6V1G3 and ATP6V1C1) or (ATP6V1D and ATP6V1H and ATP6V1F and ATP6V1G3 and ATP6V1E2 and ATP6V1C1 and ATP6V1A and ATP6V1B2) or (ATP6V1D and ATP6V1F and ATP6V1E1 and ATP6V1B1 and ATP6V1A and ATP6V1H and ATP6V1G1 and ATP6V1C1) or (ATP6V1D and ATP6V1F and ATP6V1G2 and ATP6V1C2 and ATP6V1B1 and ATP6V1E2 and ATP6V1H and ATP6V1A) or (ATP6V1D and ATP6V1F and ATP6V1H and ATP6V1E1 and ATP6V1C1 and ATP6V1A and ATP6V1G3 and ATP6V1B2) or (ATP6V1D and ATP6V1F and ATP6V1C2 and ATP6V1G2 and ATP6V1E2 and ATP6V1H and ATP6V1A and ATP6V1B2) or (ATP6V1D and ATP6V1F and ATP6V1G2 and ATP6V1B1 and ATP6V1E2 and ATP6V1H and ATP6V1A and ATP6V1C1) or (ATP6V1D and ATP6V1H and ATP6V1F and ATP6V1E1 and ATP6V1A and ATP6V1G1 and ATP6V1C1 and ATP6V1B2) or (ATP6V1D and ATP6V1F and ATP6V1G2 and ATP6V1B1 and ATP6V1A and ATP6V1E2 and ATP6V1H and ATP6V1C1) or (ATP6V1D and ATP6V1F and ATP6V1G2 and ATP6V1B1 and ATP6V1H and ATP6V1E1 and ATP6V1C1 and ATP6V1A) or (ATP6V1D and ATP6V1H and ATP6V1F and ATP6V1G2 and ATP6V1E1 and ATP6V1C1 and ATP6V1A and ATP6V1B2) or (ATP6V1D and ATP6V1F and ATP6V1G2 and ATP6V1H and ATP6V1E1 and ATP6V1C1 and ATP6V1A and ATP6V1B2) or (ATP6V1D and ATP6V1F and ATP6V1G3 and ATP6V1C1 and ATP6V1A and ATP6V1E2 and ATP6V1H and ATP6V1B2) or (ATP6V1D and ATP6V1H and ATP6V1F and ATP6V1G3 and ATP6V1E1 and ATP6V1A and ATP6V1C1 and ATP6V1B2) or (ATP6V1D and ATP6V1F and ATP6V1G2 and ATP6V1C2 and ATP6V1A and ATP6V1E2 and ATP6V1H and ATP6V1B2) or (ATP6V1D and ATP6V1F and ATP6V1G3 and ATP6V1E2 and ATP6V1H and ATP6V1A and ATP6V1B2 and ATP6V1C1) or (ATP6V1D and ATP6V1F and ATP6V1G2 and ATP6V1E1 and ATP6V1A and ATP6V1H and ATP6V1B2 and ATP6V1C1) or (ATP6V1D and ATP6V1F and ATP6V1G2 and ATP6V1B1 and ATP6V1E1 and ATP6V1A and ATP6V1H and ATP6V1C1) or (ATP6V1D and ATP6V1F and ATP6V1H and ATP6V1C2 and ATP6V1A and ATP6V1E2 and ATP6V1G1 and ATP6V1B2) or (ATP6V1D and ATP6V1F and ATP6V1G3 and ATP6V1C1 and ATP6V1B1 and ATP6V1A and ATP6V1E2 and ATP6V1H) or (ATP6V1D and ATP6V1H and ATP6V1F and ATP6V1G2 and ATP6V1B1 and ATP6V1E2 and ATP6V1A and ATP6V1C1) or (ATP6V1D and ATP6V1F and ATP6V1G3 and ATP6V1A and ATP6V1E2 and ATP6V1H and ATP6V1C1 and ATP6V1B2) or (ATP6V1D and ATP6V1F and ATP6V1G3 and ATP6V1E1 and ATP6V1C1 and ATP6V1B1 and ATP6V1A and ATP6V1H) or (ATP6V1D and ATP6V1H and ATP6V1F and ATP6V1G3 and ATP6V1E1 and ATP6V1C2 and ATP6V1B1 and ATP6V1A) or (ATP6V1D and ATP6V1F and ATP6V1H and ATP6V1G3 and ATP6V1E1 and ATP6V1A and ATP6V1C1 and ATP6V1B2) or (ATP6V1D and ATP6V1H and ATP6V1F and ATP6V1G2 and ATP6V1E2 and ATP6V1A and ATP6V1B2 and ATP6V1C1) or (ATP6V1D and ATP6V1F and ATP6V1H and ATP6V1B1 and ATP6V1A and ATP6V1E2 and ATP6V1G1 and ATP6V1C1) or (ATP6V1D and ATP6V1F and ATP6V1H and ATP6V1G3 and ATP6V1E1 and ATP6V1C1 and ATP6V1A and ATP6V1B2) or (ATP6V1D and ATP6V1F and ATP6V1E1 and ATP6V1C2 and ATP6V1G2 and ATP6V1A and ATP6V1H and ATP6V1B2) or (ATP6V1D and ATP6V1F and ATP6V1C1 and ATP6V1G2 and ATP6V1B1 and ATP6V1A and ATP6V1E2 and ATP6V1H) or (ATP6V1D and ATP6V1H and ATP6V1F and ATP6V1G3 and ATP6V1C2 and ATP6V1E2 and ATP6V1A and ATP6V1B2) or (ATP6V1D and ATP6V1F and ATP6V1H and ATP6V1E1 and ATP6V1C2 and ATP6V1B1 and ATP6V1A and ATP6V1G3) or (ATP6V1D and ATP6V1H and ATP6V1F and ATP6V1E1 and ATP6V1C2 and ATP6V1B1 and ATP6V1A and ATP6V1G1) or (ATP6V1D and ATP6V1F and ATP6V1C1 and ATP6V1A and ATP6V1E2 and ATP6V1H and ATP6V1G3 and ATP6V1B2) or (ATP6V1D and ATP6V1F and ATP6V1E1 and ATP6V1A and ATP6V1H and ATP6V1G1 and ATP6V1C1 and ATP6V1B2) or (ATP6V1D and ATP6V1H and ATP6V1F and ATP6V1G2 and ATP6V1E1 and ATP6V1B1 and ATP6V1A and ATP6V1C1) or (ATP6V1D and ATP6V1F and ATP6V1G2 and ATP6V1H and ATP6V1E1 and ATP6V1C2 and ATP6V1B1 and ATP6V1A) or (ATP6V1D and ATP6V1F and ATP6V1C1 and ATP6V1A and ATP6V1E2 and ATP6V1H and ATP6V1G1 and ATP6V1B2) or (ATP6V1D and ATP6V1F and ATP6V1B1 and ATP6V1A and ATP6V1E2 and ATP6V1H and ATP6V1G1 and ATP6V1C1) or (ATP6V1D and ATP6V1F and ATP6V1G2 and ATP6V1E2 and ATP6V1H and ATP6V1C1 and ATP6V1A and ATP6V1B2) or (ATP6V1D and ATP6V1H and ATP6V1F and ATP6V1E1 and ATP6V1C2 and ATP6V1G2 and ATP6V1B1 and ATP6V1A) or (ATP6V1D and ATP6V1H and ATP6V1F and ATP6V1E2 and ATP6V1G3 and ATP6V1C1 and ATP6V1A and ATP6V1B2) or (ATP6V1D and ATP6V1F and ATP6V1E1 and ATP6V1B1 and ATP6V1A and ATP6V1H and ATP6V1G3 and ATP6V1C1) or (ATP6V1D and ATP6V1H and ATP6V1F and ATP6V1C1 and ATP6V1A and ATP6V1E2 and ATP6V1G1 and ATP6V1B2) or (ATP6V1D and ATP6V1F and ATP6V1G2 and ATP6V1E1 and ATP6V1C1 and ATP6V1A and ATP6V1H and ATP6V1B2) or (ATP6V1D and ATP6V1F and ATP6V1G1 and ATP6V1H and ATP6V1E1 and ATP6V1C1 and ATP6V1A and ATP6V1B2) or (ATP6V1D and ATP6V1H and ATP6V1F and ATP6V1E1 and ATP6V1C1 and ATP6V1G2 and ATP6V1B1 and ATP6V1A) or (ATP6V1D and ATP6V1F and ATP6V1G3 and ATP6V1B1 and ATP6V1A and ATP6V1E2 and ATP6V1H and ATP6V1C1) or (ATP6V1D and ATP6V1F and ATP6V1G3 and ATP6V1E1 and ATP6V1C2 and ATP6V1A and ATP6V1H and ATP6V1B2) or (ATP6V1D and ATP6V1F and ATP6V1G2 and ATP6V1A and ATP6V1E2 and ATP6V1H and ATP6V1C1 and ATP6V1B2) or (ATP6V1D and ATP6V1F and ATP6V1G2 and ATP6V1C2 and ATP6V1E2 and ATP6V1H and ATP6V1A and ATP6V1B2) or (ATP6V1D and ATP6V1F and ATP6V1H and ATP6V1C1 and ATP6V1B1 and ATP6V1A and ATP6V1E2 and ATP6V1G1) or (ATP6V1D and ATP6V1H and ATP6V1F and ATP6V1E1 and ATP6V1C2 and ATP6V1A and ATP6V1G3 and ATP6V1B2) or (ATP6V1D and ATP6V1H and ATP6V1F and ATP6V1C2 and ATP6V1G2 and ATP6V1B1 and ATP6V1E2 and ATP6V1A) or (ATP6V1D and ATP6V1F and ATP6V1G2 and ATP6V1E1 and ATP6V1A and ATP6V1H and ATP6V1B2 and ATP6V1C1) or (ATP6V1D and ATP6V1F and ATP6V1G2 and ATP6V1C2 and ATP6V1B1 and ATP6V1A and ATP6V1E2 and ATP6V1H) or (ATP6V1D and ATP6V1F and ATP6V1H and ATP6V1E1 and ATP6V1C2 and ATP6V1A and ATP6V1G1 and ATP6V1B2) or (ATP6V1D and ATP6V1F and ATP6V1C2 and ATP6V1G2 and ATP6V1B1 and ATP6V1A and ATP6V1E2 and ATP6V1H) or (ATP6V1D and ATP6V1H and ATP6V1F and ATP6V1C2 and ATP6V1G2 and ATP6V1E2 and ATP6V1A and ATP6V1B2) or (ATP6V1D and ATP6V1F and ATP6V1B1 and ATP6V1E2 and ATP6V1G3 and ATP6V1H and ATP6V1C1 and ATP6V1A) or (ATP6V1D and ATP6V1F and ATP6V1H and ATP6V1E1 and ATP6V1C2 and ATP6V1G2 and ATP6V1A and ATP6V1B2) or (ATP6V1D and ATP6V1F and ATP6V1G2 and ATP6V1E1 and ATP6V1C2 and ATP6V1B1 and ATP6V1A and ATP6V1H) or (ATP6V1D and ATP6V1H and ATP6V1F and ATP6V1E1 and ATP6V1C1 and ATP6V1G2 and ATP6V1A and ATP6V1B2) or (ATP6V1D and ATP6V1F and ATP6V1H and ATP6V1A and ATP6V1E2 and ATP6V1G1 and ATP6V1C1 and ATP6V1B2) or (ATP6V1D and ATP6V1F and ATP6V1G2 and ATP6V1E2 and ATP6V1H and ATP6V1C1 and ATP6V1A and ATP6V1B2) or (ATP6V1D and ATP6V1F and ATP6V1G2 and ATP6V1B1 and ATP6V1E2 and ATP6V1H and ATP6V1A and ATP6V1C1) or (ATP6V1D and ATP6V1F and ATP6V1G2 and ATP6V1B1 and ATP6V1E2 and ATP6V1H and ATP6V1C1 and ATP6V1A) or (ATP6V1D and ATP6V1F and ATP6V1C1 and ATP6V1B1 and ATP6V1A and ATP6V1E2 and ATP6V1H and ATP6V1G3) or (ATP6V1D and ATP6V1F and ATP6V1G2 and ATP6V1E1 and ATP6V1C2 and ATP6V1A and ATP6V1H and ATP6V1B2) or (ATP6V1D and ATP6V1F and ATP6V1H and ATP6V1C1 and ATP6V1A and ATP6V1E2 and ATP6V1G1 and ATP6V1B2) or (ATP6V1D and ATP6V1F and ATP6V1G3 and ATP6V1C2 and ATP6V1E2 and ATP6V1H and ATP6V1A and ATP6V1B2) or (ATP6V1D and ATP6V1F and ATP6V1C1 and ATP6V1B1 and ATP6V1A and ATP6V1E2 and ATP6V1H and ATP6V1G1) or (ATP6V1D and ATP6V1F and ATP6V1E1 and ATP6V1C1 and ATP6V1B1 and ATP6V1A and ATP6V1H and ATP6V1G1) or (ATP6V1D and ATP6V1H and ATP6V1F and ATP6V1G2 and ATP6V1E1 and ATP6V1C2 and ATP6V1B1 and ATP6V1A) or (ATP6V1D and ATP6V1F and ATP6V1C2 and ATP6V1B1 and ATP6V1A and ATP6V1E2 and ATP6V1H and ATP6V1G1) or (ATP6V1D and ATP6V1F and ATP6V1G3 and ATP6V1E1 and ATP6V1C2 and ATP6V1B1 and ATP6V1A and ATP6V1H) or (ATP6V1D and ATP6V1F and ATP6V1G2 and ATP6V1B1 and ATP6V1E1 and ATP6V1A and ATP6V1H and ATP6V1C1) or (ATP6V1D and ATP6V1H and ATP6V1F and ATP6V1E1 and ATP6V1G2 and ATP6V1A and ATP6V1C1 and ATP6V1B2) or (ATP6V1D and ATP6V1H and ATP6V1F and ATP6V1B1 and ATP6V1E2 and ATP6V1G3 and ATP6V1A and ATP6V1C1) or (ATP6V1D and ATP6V1F and ATP6V1G2 and ATP6V1A and ATP6V1E2 and ATP6V1H and ATP6V1C1 and ATP6V1B2) or (ATP6V1D and ATP6V1H and ATP6V1F and ATP6V1C2 and ATP6V1B1 and ATP6V1E2 and ATP6V1G3 and ATP6V1A) or (ATP6V1D and ATP6V1H and ATP6V1F and ATP6V1G3 and ATP6V1B1 and ATP6V1E2 and ATP6V1A and ATP6V1C1) or (ATP6V1D and ATP6V1F and ATP6V1A and ATP6V1E2 and ATP6V1H and ATP6V1G3 and ATP6V1C1 and ATP6V1B2) or (ATP6V1D and ATP6V1F and ATP6V1G2 and ATP6V1C1 and ATP6V1B1 and ATP6V1A and ATP6V1E2 and ATP6V1H) or (ATP6V1D and ATP6V1H and ATP6V1F and ATP6V1E1 and ATP6V1C2 and ATP6V1B1 and ATP6V1A and ATP6V1G3) or (ATP6V1D and ATP6V1H and ATP6V1F and ATP6V1E1 and ATP6V1B1 and ATP6V1A and ATP6V1G1 and ATP6V1C1) or (ATP6V1D and ATP6V1H and ATP6V1F and ATP6V1E1 and ATP6V1A and ATP6V1G3 and ATP6V1C1 and ATP6V1B2) or (ATP6V1D and ATP6V1F and ATP6V1H and ATP6V1E1 and ATP6V1C2 and ATP6V1B1 and ATP6V1A and ATP6V1G1) or (ATP6V1D and ATP6V1F and ATP6V1B1 and ATP6V1A and ATP6V1E2 and ATP6V1H and ATP6V1G3 and ATP6V1C1) or (ATP6V1D and ATP6V1F and ATP6V1C2 and ATP6V1B1 and ATP6V1A and ATP6V1E2 and ATP6V1H and ATP6V1G3) or (ATP6V1D and ATP6V1H and ATP6V1F and ATP6V1G3 and ATP6V1E1 and ATP6V1C1 and ATP6V1B1 and ATP6V1A) or (ATP6V1D and ATP6V1F and ATP6V1G2 and ATP6V1B1 and ATP6V1E1 and ATP6V1C1 and ATP6V1A and ATP6V1H) or (ATP6V1D and ATP6V1H and ATP6V1F and ATP6V1G2 and ATP6V1E1 and ATP6V1C2 and ATP6V1A and ATP6V1B2) or (ATP6V1D and ATP6V1F and ATP6V1B1 and ATP6V1G3 and ATP6V1H and ATP6V1E1 and ATP6V1C1 and ATP6V1A)) | -
Colon_CBPter | Colon_pi [cytosol] + Colon_ppi [cytosol] + Colon_cbp [cytosol] ⇌ Colon_cbp [endoplasmic reticulum] + Colon_pi [endoplasmic reticulum] + Colon_ppi [endoplasmic reticulum] | several | - | - | -
Colon_PIter | Colon_pi [endoplasmic reticulum] ⇌ Colon_pi [cytosol] | several | - | SLC37A4 | -
Colon_FUMtm | Colon_pi [mitochondrion] + Colon_fum [cytosol] ⇌ Colon_pi [cytosol] + Colon_fum [mitochondrion] | several | - | SLC25A10 | -
Colon_FUMSO3tm | Colon_so3 [mitochondrion] + Colon_fum [cytosol] ⇌ Colon_so3 [cytosol] + Colon_fum [mitochondrion] | several | - | SLC25A10 | -
Colon_FUMSO4tm | Colon_fum [cytosol] + Colon_so4 [mitochondrion] ⇌ Colon_fum [mitochondrion] + Colon_so4 [cytosol] | several | - | SLC25A10 | -
Colon_FUMTSULtm | Colon_fum [cytosol] + Colon_tsul [mitochondrion] ⇌ Colon_fum [mitochondrion] + Colon_tsul [cytosol] | several | - | SLC25A10 | -
Colon_r0821 | Colon_fum [cytosol] + Colon_succ [mitochondrion] ⇌ Colon_succ [cytosol] + Colon_fum [mitochondrion] | several | - | SLC25A10 | -
Colon_r0822 | Colon_fum [cytosol] + Colon_mal_L [mitochondrion] ⇌ Colon_mal_L [cytosol] + Colon_fum [mitochondrion] | several | - | SLC25A10 | -
Colon_AKGMALtm | Colon_akg [mitochondrion] + Colon_mal_L [cytosol] ⇌ Colon_akg [cytosol] + Colon_mal_L [mitochondrion] | several | - | SLC25A11 or SLC25A10 | -
Colon_r0819 | Colon_akg [cytosol] + Colon_succ [mitochondrion] ⇌ Colon_akg [mitochondrion] + Colon_succ [cytosol] | several | - | SLC25A10 | -
Colon_r1147 | Colon_akg [cytosol] + Colon_icit [mitochondrion] ⇌ Colon_akg [mitochondrion] + Colon_icit [cytosol] | several | - | SLC25A1 | -
Colon_r2373 | Colon_akg [cytosol] + Colon_cit [mitochondrion] ⇌ Colon_akg [mitochondrion] + Colon_cit [cytosol] | several | - | SLC25A1 | -
Colon_r2381 | Colon_h [cytosol] + Colon_akg [mitochondrion] + Colon_cit [cytosol] → Colon_h [mitochondrion] + Colon_akg [cytosol] + Colon_cit [mitochondrion] | several | - | SLC25A1 | -
Colon_r1148 | Colon_akg [cytosol] + Colon_icit [compartment x] ⇌ Colon_akg [compartment x] + Colon_icit [cytosol] | several | - | - | -
Colon_r0913 | Colon_icit [mitochondrion] + Colon_mal_L [cytosol] ⇌ Colon_mal_L [mitochondrion] + Colon_icit [cytosol] | several | - | SLC25A1 | -
Colon_r2375 | Colon_icit [mitochondrion] + Colon_succ [cytosol] ⇌ Colon_icit [cytosol] + Colon_succ [mitochondrion] | several | - | SLC25A1 | -
Colon_r2376 | Colon_icit [mitochondrion] + Colon_oxa [cytosol] ⇌ Colon_icit [cytosol] + Colon_oxa [mitochondrion] | several | - | SLC25A1 | -
Colon_r2385 | Colon_h [cytosol] + Colon_akg [mitochondrion] + Colon_icit [cytosol] → Colon_h [mitochondrion] + Colon_akg [cytosol] + Colon_icit [mitochondrion] | several | - | SLC25A1 | -
Colon_r2093 | Colon_akg [cytosol] + Colon_pyr [extracellular space] ⇌ Colon_pyr [cytosol] + Colon_akg [extracellular space] | several | - | SLC16A1 | -
Colon_r0879 | Colon_na1 [extracellular space] + Colon_akg [extracellular space] → Colon_akg [cytosol] + Colon_na1 [cytosol] | several | - | SLC25A19 or SLC25A21 | -
Colon_r2101 | Colon_ac [cytosol] + Colon_akg [extracellular space] ⇌ Colon_akg [cytosol] + Colon_ac [extracellular space] | several | - | SLC16A1 | -
Colon_r2080 | Colon_acac [cytosol] + Colon_ac [extracellular space] ⇌ Colon_ac [cytosol] + Colon_acac [extracellular space] | several | - | SLC16A1 | -
Colon_ACtg | Colon_ac [cytosol] ⇌ Colon_ac [Golgi apparatus] | several | - | - | -
Colon_r2094 | Colon_ac [cytosol] + Colon_pyr [extracellular space] ⇌ Colon_pyr [cytosol] + Colon_ac [extracellular space] | several | - | SLC16A1 | -
Colon_r2110 | Colon_ac [extracellular space] + Colon_for [cytosol] ⇌ Colon_ac [cytosol] + Colon_for [extracellular space] | several | - | SLC16A1 | -
Colon_r2111 | Colon_ac [extracellular space] + Colon_ppa [cytosol] ⇌ Colon_ac [cytosol] + Colon_ppa [extracellular space] | several | - | SLC16A1 | -
Colon_r2112 | Colon_ac [extracellular space] + Colon_lac_L [cytosol] ⇌ Colon_ac [cytosol] + Colon_lac_L [extracellular space] | several | - | SLC16A1 | -
Colon_r2113 | Colon_ac [extracellular space] + Colon_but [cytosol] ⇌ Colon_ac [cytosol] + Colon_but [extracellular space] | several | - | SLC16A1 | -
Colon_r2114 | Colon_ac [extracellular space] + Colon_retn [cytosol] ⇌ Colon_ac [cytosol] + Colon_retn [extracellular space] | several | - | SLC16A1 | -
Colon_r2115 | Colon_ac [extracellular space] + Colon_bhb [cytosol] ⇌ Colon_ac [cytosol] + Colon_bhb [extracellular space] | several | - | SLC16A1 | -
Colon_ACt2r[luC] | Colon_h [luC] + Colon_ac [luC] ⇌ Colon_h [cytosol] + Colon_ac [cytosol] | several | - | - | -
Colon_ACt2r[bpC] | Colon_h [bpC] + Colon_ac [bpC] ⇌ Colon_h [cytosol] + Colon_ac [cytosol] | several | - | - | -
Colon_BTNt2 | Colon_h [extracellular space] + Colon_btn [extracellular space] ⇌ Colon_h [cytosol] + Colon_btn [cytosol] | several | - | SLC16A1 | -
Colon_BTNt2[bpC] | Colon_h [bpC] + Colon_btn [bpC] ⇌ Colon_h [cytosol] + Colon_btn [cytosol] | several | - | SLC16A1 | -
Colon_D_LACt2 | Colon_h [extracellular space] + Colon_lac_D [extracellular space] ⇌ Colon_h [cytosol] + Colon_lac_D [cytosol] | several | - | SLC16A7 or SLC16A8 or SLC16A1 or SLC16A3 | -
Colon_FE2tm | Colon_h [cytosol] + Colon_fe2 [cytosol] → Colon_h [mitochondrion] + Colon_fe2 [mitochondrion] | several | - | - | -
Colon_34HPLtm | Colon_h [cytosol] + Colon_34hpl [cytosol] ⇌ Colon_h [mitochondrion] + Colon_34hpl [mitochondrion] | several | - | - | -
Colon_PHPYRtm | Colon_h [mitochondrion] + Colon_phpyr [mitochondrion] ⇌ Colon_h [cytosol] + Colon_phpyr [cytosol] | several | - | MPC1 and MPC2 | -
Colon_GLCt2_2 | 2 Colon_h [extracellular space] + Colon_glc_D [extracellular space] ⇌ 2 Colon_h [cytosol] + Colon_glc_D [cytosol] | several | - | SLC5A1 | -
Colon_GLCt1r | Colon_glc_D [extracellular space] ⇌ Colon_glc_D [cytosol] | several | - | SLC2A11 or SLC2A4 or SLC2A9 or SLC2A12 or SLC2A1 or SLC2A6 or SLC2A8 or SLC2A2 or SLC2A7 or SLC2A9 or SLC2A14 or SLC2A3 or SLC2A10 | -
Colon_GLCtg | Colon_glc_D [cytosol] ⇌ Colon_glc_D [Golgi apparatus] | several | - | SLC2A1 | -
Colon_GLCt4 | Colon_na1 [extracellular space] + Colon_glc_D [extracellular space] ⇌ Colon_na1 [cytosol] + Colon_glc_D [cytosol] | several | - | SLC5A11 or SLC5A3 or SLC5A2 or SLC5A10 or SLC5A12 or SLC5A9 | -
Colon_GLCt4[luC] | Colon_na1 [luC] + Colon_glc_D [luC] ⇌ Colon_na1 [cytosol] + Colon_glc_D [cytosol] | several | - | SLC5A11 or SLC5A3 or SLC5A2 or SLC5A10 or SLC5A12 or SLC5A9 | -
Colon_GLCt1r[luC] | Colon_glc_D [luC] ⇌ Colon_glc_D [cytosol] | several | - | SLC2A11 or SLC2A4 or SLC2A9 or SLC2A12 or SLC2A1 or SLC2A6 or SLC2A8 or SLC2A2 or SLC2A7 or SLC2A9 or SLC2A14 or SLC2A3 or SLC2A10 | -
Colon_GLCt1r[bpC] | Colon_glc_D [bpC] ⇌ Colon_glc_D [cytosol] | several | - | SLC2A11 or SLC2A4 or SLC2A9 or SLC2A12 or SLC2A1 or SLC2A6 or SLC2A8 or SLC2A2 or SLC2A7 or SLC2A9 or SLC2A14 or SLC2A3 or SLC2A10 | -
Colon_FATP2t | Colon_na1 [cytosol] + Colon_ocdcea [cytosol] ⇌ Colon_na1 [extracellular space] + Colon_ocdcea [extracellular space] | several | - | SLC27A1 or SLC27A1 | -
Colon_ADNt4 | Colon_na1 [extracellular space] + Colon_adn [extracellular space] → Colon_na1 [cytosol] + Colon_adn [cytosol] | several | - | SLC28A1 or SLC28A1 or SLC28A3 or SLC28A2 | -
Colon_ADNt | Colon_adn [extracellular space] ⇌ Colon_adn [cytosol] | several | - | SLC29A2 or SLC29A1 | -
Colon_ADNtl | Colon_adn [compartment l] ⇌ Colon_adn [cytosol] | several | - | SLC29A3 | -
Colon_ADNtm | Colon_adn [cytosol] ⇌ Colon_adn [mitochondrion] | several | - | SLC29A1 | -
Colon_ADNCNT3tc[luC] | Colon_h [luC] + Colon_adn [luC] ⇌ Colon_h [cytosol] + Colon_adn [cytosol] | several | - | SLC28A3 or SLC29A4 | -
Colon_ADNt[luC] | Colon_adn [luC] ⇌ Colon_adn [cytosol] | several | - | SLC29A2 or SLC29A1 | -
Colon_ADNt[bpC] | Colon_adn [bpC] ⇌ Colon_adn [cytosol] | several | - | SLC29A2 or SLC29A1 | -
Colon_GLNtN1 | Colon_h [cytosol] + 2 Colon_na1 [extracellular space] + Colon_gln_L [extracellular space] ⇌ Colon_h [extracellular space] + 2 Colon_na1 [cytosol] + Colon_gln_L [cytosol] | several | - | SLC38A5 or SLC38A3 | -
Colon_ALADGLNexR | Colon_ala_D [extracellular space] + Colon_gln_L [cytosol] ⇌ Colon_ala_D [cytosol] + Colon_gln_L [extracellular space] | several | - | SLC7A10 and SLC3A2 | -
Colon_ALADGLYexR | Colon_ala_D [extracellular space] + Colon_gly [cytosol] ⇌ Colon_ala_D [cytosol] + Colon_gly [extracellular space] | several | - | SLC7A10 and SLC3A2 | -
Colon_DALAt2r[luC] | Colon_h [luC] + Colon_ala_D [luC] ⇌ Colon_h [cytosol] + Colon_ala_D [cytosol] | several | - | SLC36A1 | -
Colon_ALADGLNexR[bpC] | Colon_gln_L [cytosol] + Colon_ala_D [bpC] ⇌ Colon_ala_D [cytosol] + Colon_gln_L [bpC] | several | - | SLC7A10 and SLC3A2 | -
Colon_ALADGLYexR[bpC] | Colon_gly [cytosol] + Colon_ala_D [bpC] ⇌ Colon_ala_D [cytosol] + Colon_gly [bpC] | several | - | SLC7A10 and SLC3A2 | -
Colon_CYSGLUexR[bpC] | Colon_cys_L [cytosol] + Colon_gly [bpC] ⇌ Colon_gly [cytosol] + Colon_cys_L [bpC] | several | - | (SLC3A2 and SLC7A10) or (SLC7A5 and SLC3A2) | -
Colon_CYSGLNNaEx[bpC] | Colon_gln_L [cytosol] + Colon_cys_L [bpC] ⇌ Colon_cys_L [cytosol] + Colon_gln_L [bpC] | several | - | SLC1A5 | -
Colon_CYSGLUexR | Colon_cys_L [extracellular space] + Colon_gln_L [cytosol] ⇌ Colon_cys_L [cytosol] + Colon_gln_L [extracellular space] | several | - | (SLC3A2 and SLC7A10) or (SLC7A5 and SLC3A2) | -
Colon_CYSGLYexR | Colon_cys_L [cytosol] + Colon_gly [extracellular space] ⇌ Colon_cys_L [extracellular space] + Colon_gly [cytosol] | several | - | (SLC3A2 and SLC7A8) or (SLC3A2 and SLC7A8) or (SLC7A10 and SLC3A2) | -
Colon_CYSGLNNaEx | Colon_na1 [extracellular space] + Colon_cys_L [extracellular space] + Colon_gln_L [cytosol] → Colon_na1 [cytosol] + Colon_cys_L [cytosol] + Colon_gln_L [extracellular space] | several | - | SLC1A5 | -
Colon_GLNCYSNaEx | Colon_na1 [extracellular space] + Colon_cys_L [cytosol] + Colon_gln_L [extracellular space] → Colon_na1 [cytosol] + Colon_cys_L [extracellular space] + Colon_gln_L [cytosol] | several | - | SLC1A5 | -
Colon_CYSSERNaEx | Colon_na1 [extracellular space] + Colon_cys_L [extracellular space] + Colon_ser_L [cytosol] → Colon_na1 [cytosol] + Colon_cys_L [cytosol] + Colon_ser_L [extracellular space] | several | - | SLC1A4 or SLC1A5 | -
Colon_SERCYSNaEx | Colon_na1 [extracellular space] + Colon_cys_L [cytosol] + Colon_ser_L [extracellular space] → Colon_na1 [cytosol] + Colon_cys_L [extracellular space] + Colon_ser_L [cytosol] | several | - | SLC1A4 or SLC1A5 | -
Colon_CYSt4 | Colon_na1 [extracellular space] + Colon_cys_L [extracellular space] → Colon_na1 [cytosol] + Colon_cys_L [cytosol] | several | - | SLC6A14 or SLC38A2 or (SLC6A19 and CLTRN) or (SLC6A19 and ACE2) | -
Colon_THRCYSNaEx | Colon_na1 [extracellular space] + Colon_cys_L [cytosol] + Colon_thr_L [extracellular space] → Colon_na1 [cytosol] + Colon_cys_L [extracellular space] + Colon_thr_L [cytosol] | several | - | SLC1A4 or SLC1A5 | -
Colon_CYSTHRNaEx | Colon_na1 [extracellular space] + Colon_cys_L [extracellular space] + Colon_thr_L [cytosol] → Colon_na1 [cytosol] + Colon_cys_L [cytosol] + Colon_thr_L [extracellular space] | several | - | SLC1A4 or SLC1A5 | -
Colon_CYSSNAT5tc | Colon_h [cytosol] + Colon_na1 [extracellular space] + Colon_cys_L [extracellular space] ⇌ Colon_h [extracellular space] + Colon_na1 [cytosol] + Colon_cys_L [cytosol] | several | - | SLC38A5 | -
Colon_CYStec[luC] | Colon_cys_L [luC] ⇌ Colon_cys_L [cytosol] | several | - | SLC43A2 | -
Colon_CYSSNAT5tc[luC] | Colon_h [cytosol] + Colon_na1 [luC] + Colon_cys_L [luC] ⇌ Colon_na1 [cytosol] + Colon_cys_L [cytosol] + Colon_h [luC] | several | - | SLC38A5 | -
Colon_AMPTASECGe[bpC] | Colon_cys_L [cytosol] + Colon_na1 [bpC] + Colon_asn_L [bpC] → Colon_na1 [cytosol] + Colon_asn_L [cytosol] + Colon_cys_L [bpC] | several | - | ANPEP | -
Colon_CYSGLYexR[bpC] | Colon_ser_L [cytosol] + Colon_na1 [bpC] + Colon_cys_L [bpC] → Colon_na1 [cytosol] + Colon_cys_L [cytosol] + Colon_ser_L [bpC] | several | - | (SLC3A2 and SLC7A8) or (SLC3A2 and SLC7A8) or (SLC7A10 and SLC3A2) | -
Colon_CYSTHRNaEx[bpC] | Colon_cys_L [cytosol] + Colon_na1 [bpC] + Colon_gln_L [bpC] → Colon_na1 [cytosol] + Colon_gln_L [cytosol] + Colon_cys_L [bpC] | several | - | SLC1A4 or SLC1A5 | -
Colon_CYSSERNaEx[bpC] | Colon_na1 [bpC] + Colon_cys_L [bpC] → Colon_na1 [cytosol] + Colon_cys_L [cytosol] | several | - | SLC1A4 or SLC1A5 | -
Colon_GLNCYSNaEx[bpC] | Colon_cys_L [cytosol] + Colon_na1 [bpC] + Colon_ser_L [bpC] → Colon_na1 [cytosol] + Colon_ser_L [cytosol] + Colon_cys_L [bpC] | several | - | SLC1A5 | -
Colon_CYSt4[bpC] | Colon_thr_L [cytosol] + Colon_na1 [bpC] + Colon_cys_L [bpC] → Colon_na1 [cytosol] + Colon_cys_L [cytosol] + Colon_thr_L [bpC] | several | - | SLC6A14 or SLC38A2 or (SLC6A19 and CLTRN) or (SLC6A19 and ACE2) | -
Colon_SERCYSNaEx[bpC] | Colon_cys_L [cytosol] + Colon_na1 [bpC] + Colon_thr_L [bpC] → Colon_na1 [cytosol] + Colon_thr_L [cytosol] + Colon_cys_L [bpC] | several | - | SLC1A4 or SLC1A5 | -
Colon_THRCYSNaEx[bpC] | 2 Colon_na1 [bpC] + Colon_cl [bpC] + Colon_cys_L [bpC] → 2 Colon_na1 [cytosol] + Colon_cys_L [cytosol] + Colon_cl [cytosol] | several | - | SLC1A4 or SLC1A5 | -
Colon_BETBGTtc[luC] | Colon_na1 [luC] + Colon_cl [luC] + Colon_glyb [luC] ⇌ Colon_na1 [cytosol] + Colon_glyb [cytosol] + Colon_cl [cytosol] | several | - | SLC6A12 | -
Colon_CLCFTRte[luC] | Colon_cl [cytosol] ⇌ Colon_cl [luC] | several | - | CFTR | -
Colon_KCCt[luC] | Colon_cl [luC] + Colon_k [luC] ⇌ Colon_k [cytosol] + Colon_cl [cytosol] | several | - | SLC12A7 or SLC12A5 or SLC12A6 or SLC12A4 | -
Colon_NKCC2t[luC] | Colon_na1 [luC] + 2 Colon_cl [luC] + Colon_nh4 [luC] ⇌ Colon_nh4 [cytosol] + Colon_na1 [cytosol] + 2 Colon_cl [cytosol] | several | - | SLC12A1 or SLC12A2 | -
Colon_SO4CLtex2[luC] | Colon_cl [cytosol] + 2 Colon_so4 [luC] → 2 Colon_so4 [cytosol] + Colon_cl [luC] | several | - | SLC26A6 or SLC26A6 or SLC26A6 | -
Colon_TAUBETAtc[luC] | 2 Colon_na1 [luC] + Colon_cl [luC] + Colon_taur [luC] → 2 Colon_na1 [cytosol] + Colon_cl [cytosol] + Colon_taur [cytosol] | several | - | SLC6A6 | -
Colon_BETBGTtc[bpC] | Colon_na1 [bpC] + Colon_cl [bpC] + Colon_glyb [bpC] ⇌ Colon_na1 [cytosol] + Colon_glyb [cytosol] + Colon_cl [cytosol] | several | - | SLC6A12 | -
Colon_CE2026te[bpC] | 3 Colon_na1 [cytosol] + Colon_cl [cytosol] + Colon_CE2026 [cytosol] ⇌ 3 Colon_na1 [bpC] + Colon_cl [bpC] + Colon_CE2026 [bpC] | several | - | SLC6A5 | -
Colon_EX_CE2026[bpC]_[bp] | Colon_CE2026 [bpC] → CE2026 [bp] | several | - | - | -
Liver_EX_CE2026[bpL]_[bp] | CE2026 [bp] → Liver_CE2026 [bpL] | several | - | - | -
Liver_CE2026te[bpL] | 3 Liver_na1 [cytosol] + Liver_cl [cytosol] + Liver_CE2026 [cytosol] ⇌ 3 Liver_na1 [bpL] + Liver_cl [bpL] + Liver_CE2026 [bpL] | several | - | SLC6A5 | -
Liver_BETBGTtc[bpL] | Liver_na1 [bpL] + Liver_cl [bpL] + Liver_glyb [bpL] ⇌ Liver_na1 [cytosol] + Liver_glyb [cytosol] + Liver_cl [cytosol] | several | - | SLC6A12 | -
Liver_GLYt7_211_r | 2 Liver_na1 [extracellular space] + Liver_gly [extracellular space] + Liver_cl [extracellular space] ⇌ 2 Liver_na1 [cytosol] + Liver_gly [cytosol] + Liver_cl [cytosol] | several | - | SLC6A9 or SLC6A9 | -
Liver_HCO3_CLt | Liver_hco3 [extracellular space] + Liver_cl [cytosol] ⇌ Liver_hco3 [cytosol] + Liver_cl [extracellular space] | several | - | SLC4A2 or SLC4A9 or SLC4A1 or SLC4A3 or SLC4A3 | -
Liver_CLFORtex | Liver_cl [extracellular space] + 2 Liver_for [cytosol] → Liver_cl [cytosol] + 2 Liver_for [extracellular space] | several | - | SLC26A4 | -
Liver_KCCt | Liver_k [extracellular space] + Liver_cl [extracellular space] ⇌ Liver_k [cytosol] + Liver_cl [cytosol] | several | - | SLC12A7 or SLC12A5 or SLC12A6 or SLC12A4 | -
Liver_NAHCO3_HCLt | Liver_h [cytosol] + Liver_hco3 [extracellular space] + Liver_na1 [extracellular space] + Liver_cl [cytosol] ⇌ Liver_h [extracellular space] + Liver_hco3 [cytosol] + Liver_na1 [cytosol] + Liver_cl [extracellular space] | several | - | SLC4A8 or SLC4A10 | -
Liver_NKCCt | Liver_na1 [extracellular space] + Liver_k [extracellular space] + 2 Liver_cl [extracellular space] ⇌ Liver_na1 [cytosol] + Liver_k [cytosol] + 2 Liver_cl [cytosol] | several | - | SLC12A1 or SLC12A2 | -
Liver_BETBGTtc | Liver_na1 [extracellular space] + Liver_cl [extracellular space] + Liver_glyb [extracellular space] ⇌ Liver_na1 [cytosol] + Liver_glyb [cytosol] + Liver_cl [cytosol] | several | - | SLC6A12 | -
Liver_LCYSTt | 2 Liver_na1 [extracellular space] + Liver_cl [extracellular space] + Liver_Lcyst [extracellular space] ⇌ Liver_Lcyst [cytosol] + 2 Liver_na1 [cytosol] + Liver_cl [cytosol] | several | - | - | -
Liver_LCYSTt[bdL] | 2 Liver_na1 [bdL] + Liver_cl [bdL] + Liver_Lcyst [bdL] ⇌ Liver_Lcyst [cytosol] + 2 Liver_na1 [cytosol] + Liver_cl [cytosol] | several | - | - | -
Liver_LCYSTt[bpL] | 2 Liver_na1 [bpL] + Liver_cl [bpL] + Liver_Lcyst [bpL] ⇌ Liver_Lcyst [cytosol] + 2 Liver_na1 [cytosol] + Liver_cl [cytosol] | several | - | - | -
Liver_CE2026te | 3 Liver_na1 [cytosol] + Liver_cl [cytosol] + Liver_CE2026 [cytosol] ⇌ 3 Liver_na1 [extracellular space] + Liver_cl [extracellular space] + Liver_CE2026 [extracellular space] | several | - | SLC6A5 | -
Liver_EX_CE2026(e)_[bc] | Liver_CE2026 [extracellular space] ⇌ CE2026 [bc] | several | - | - | -
Kidney_EX_CE2026(e)_[bc] | CE2026 [bc] → Kidney_CE2026 [extracellular space] | several | - | - | -
Kidney_EX_CE2026(e)_[u] | Kidney_CE2026 [extracellular space] → CE2026 [compartment u] | several | - | - | -
Kidney_EX_CE2026(e)_[bcK] | Kidney_CE2026 [extracellular space] → Kidney_CE2026 [bcK] | several | - | - | -
Kidney_EX_CE2026[bcK]_[bc] | Kidney_CE2026 [bcK] → CE2026 [bc] | several | - | - | -
BBB_CE2026[CSF]upt | CE2026 [bc] → CE2026 [csf] | several | - | - | -
Brain_EX_CE2026(e)_[csf] | Brain_CE2026 [extracellular space] ⇌ CE2026 [csf] | several | - | - | -
Scord_EX_CE2026(e)_[csf] | Scord_CE2026 [extracellular space] ⇌ CE2026 [csf] | several | - | - | -
BBB_CE2026[CSF]exp | CE2026 [csf] → CE2026 [bc] | several | - | - | -
Muscle_EX_CE2026(e)_[bc] | Muscle_CE2026 [extracellular space] ⇌ CE2026 [bc] | several | - | - | -
Retina_EX_CE2026(e)_[bc] | Retina_CE2026 [extracellular space] ⇌ CE2026 [bc] | several | - | - | -
Platelet_EX_CE2026(e)_[bc] | Platelet_CE2026 [extracellular space] ⇌ CE2026 [bc] | several | - | - | -
Liver_r1540 | Liver_na1 [extracellular space] + Liver_cl [extracellular space] + Liver_taur [extracellular space] → Liver_na1 [cytosol] + Liver_cl [cytosol] + Liver_taur [cytosol] | several | - | SLC6A6 | -
Liver_NKCC2t[bdL] | Liver_na1 [bdL] + 2 Liver_cl [bdL] + Liver_nh4 [bdL] ⇌ Liver_nh4 [cytosol] + Liver_na1 [cytosol] + 2 Liver_cl [cytosol] | several | - | SLC12A1 or SLC12A2 | -
Liver_GLYt7_211_r[bpL] | 2 Liver_na1 [bpL] + Liver_cl [bpL] + Liver_gly [bpL] ⇌ 2 Liver_na1 [cytosol] + Liver_gly [cytosol] + Liver_cl [cytosol] | several | - | SLC6A9 or SLC6A9 | -

Subsystem: Transport